A KEGG organism pathway
Organism: Thioalkalivibrio nitratireducens (Prokaryotes > Bacteria > other Gammaproteobacteria > Thioalkalivibrio)
The steps and any description are KEGG's general ones. This genome's genes are matched to them by orthology.

Reaction sequence 1:
1. Nitrate => Nitrite. Nitrite + Acceptor + H2O <=> Nitrate + Reduced acceptor (R00798, EC 1.7.99.-). Catalysed by nitrate reductase / nitrite oxidoreductase, alpha subunit: narZ_[H] (TVNIR_1119), narG_[H] (TVNIR_1752); nitrate reductase / nitrite oxidoreductase, beta subunit: ddhB_[H] (TVNIR_1120), narH_[H] (TVNIR_1751); assimilatory nitrate reductase catalytic subunit: nasA_[H] (TVNIR_2418); nitrate reductase gamma subunit: narI_[H] (TVNIR_1749); nitrate reductase (cytochrome): napA_[H] (TVNIR_1329); nitrate reductase (cytochrome), electron transfer subunit: TVNIR_1332.
- Alternative to step 1: Nitrate => Nitrite. 2 Ferrocytochrome + Nitrate <=> 2 Ferricytochrome + Nitrite + H2O (R03071, EC 1.9.6.1). Catalysed by nitrate reductase (cytochrome): napA_[H].
2. Nitrite => Nitric oxide. Nitric oxide + H2O + Ferricytochrome c <=> Nitrite + Ferrocytochrome c + H+ (R00783, EC 1.7.2.1). Catalysed by nitrite reductase (NO-forming) / hydroxylamine reductase: TVNIR_1650. Alternatively: Nitric oxide + H2O + Oxidized azurin <=> Nitrite + Reduced azurin + H+ (R00785, EC 1.7.2.1). Catalysed by nitrite reductase (NO-forming) / hydroxylamine reductase: TVNIR_1650.
3. Nitric oxide => Nitrous oxide. 2 Nitric oxide + 2 Ferrocytochrome c + 2 H+ <=> Nitrous oxide + 2 Ferricytochrome c + H2O (R00294, EC 1.7.2.5). Catalysed by nitric oxide reductase subunit C: norC_[H] (TVNIR_1655); nitric oxide reductase subunit B: norB_[H] (TVNIR_1656).
4. Nitrous oxide => Nitrogen. Nitrogen + 2 Ferricytochrome c + H2O <=> Nitrous oxide + 2 Ferrocytochrome c + 2 H+ (R02804, EC 1.7.2.4). Catalysed by nitrous-oxide reductase: nosZ_[H] (TVNIR_1638).

Reaction sequence 2:
1. Nitrate => Nitrite. Reaction R00798 (narZ_[H], narG_[H], ddhB_[H], narH_[H], nasA_[H], narI_[H], napA_[H], TVNIR_1332), as in step 1 of reaction sequence 1. Alternatively: Nitrate + Hydroquinone <=> Nitrite + Quinone + H2O (R09497, EC 1.7.5.1). Catalysed by nitrate reductase / nitrite oxidoreductase, alpha subunit: narZ_[H], narG_[H]; nitrate reductase / nitrite oxidoreductase, beta subunit: ddhB_[H], narH_[H]; nitrate reductase gamma subunit: narI_[H]. Alternatively: Reaction R03071 (napA_[H]), as in the alternative to step 1 of reaction sequence 1.
2. Nitrite => Ammonia. Ammonia + 3 NAD+ + 2 H2O <=> Nitrite + 3 NADH + 3 H+ (R00787, EC 1.7.1.4). Catalysed by nitrite reductase [NAD(P)H] small subunit: TVNIR_2419; nitrite reductase [NAD(P)H] large subunit: TVNIR_2420. Alternatively: Ammonia + 2 H2O + 6 Ferricytochrome c <=> Nitrite + 6 Ferrocytochrome c + 6 H+ (R05712, EC 1.7.2.2). Catalysed by nitrite reductase (cytochrome c-552): nir (TVNIR_0259).

This pathway is Nitrogen cycle - Thioalkalivibrio nitratireducens.
KEGG pathway tni01310
Class: Pathway map

Modules complete in this genome:
- Denitrification, nitrate => nitrogen (M00529)
- Assimilatory nitrate reduction, nitrate => ammonia (M00531)
